One subsystem of Pseudomonas_aeruginosa_M74707_SEED_model (liaochen1988/Source_code_for_Pseudomonas_Metabolomics_Paper), a genome-scale metabolic model of Pseudomonas aeruginosa: 7 reactions and 8 genes.
The model file names no subsystems; reactions are grouped by the subsystem or pathway that their identifiers have in BiGG, VMH, KEGG or MetaCyc, so a group may be only a fragment of its pathway.

1. 4 aminobenzoate NADH oxygen oxidoreductase 1 hydroxylating decarboxylating, EC 1.14.13.27
   NADH + O2 + 2 H+ + ABEE <-> H2O + NAD + CO2 + p-Aminophenol  (cytosol_0)
   Genes: fig|287.6625.peg.970 or fig|287.6625.peg.2844

2. 4 aminobenzoate NADPH oxygen oxidoreductase 1 hydroxylating decarboxylating, EC 1.14.13.27
   NADPH + O2 + 2 H+ + ABEE <-> H2O + NADP + CO2 + p-Aminophenol  (cytosol_0)
   Genes: fig|287.6625.peg.2844 or fig|287.6625.peg.970

3. Acylamide aminohydrolase, EC 3.5.1.4
   H2O + Benzamide -> NH3 + Benzoate  (cytosol_0)
   Genes: fig|287.6625.peg.1274 or fig|287.6625.peg.1494 or fig|287.6625.peg.1719

4. rxn03721, EC 3.1.8.1
   H2O + DNTP <-> H+ + PNP + DETP  (cytosol_0)
   Genes: fig|287.6625.peg.3964

5. rxn03837, EC 3.1.8.1
   H2O + Paraoxon <-> H+ + PNP + Diethylphosphoric acid  (cytosol_0)
   Genes: fig|287.6625.peg.3964

6. 4-Nitrophenyl phosphate phosphohydrolase, EC 3.1.3.1, 3.1.3.2, 3.1.3.41
   H2O + 4-Nitrophenyl phosphate -> Phosphate + PNP  (cytosol_0)
   Genes: fig|287.6625.peg.1795

7. 4 hydroxybenzoate carboxy lyase phenol forming, EC 4.1.1.61
   H+ + 4-Hydroxybenzoate <-> CO2 + Phenol  (cytosol_0)
   Genes: fig|287.6625.peg.5464

Subsystem: Aminobenzoate degradation